KBase model GCF_000568815.1: Purine metabolism
Organism: Sulfurospirillum multivorans DSM 12446
45 reactions and 30 genes.
The model file names no subsystems; reactions are grouped by the subsystem or pathway that their identifiers have in BiGG, VMH, KEGG or MetaCyc, so a group may be only a fragment of its pathway.

reaction | equation | compartment | EC | gene rule | PMID
guanosine-3',5'-bis(diphosphate) 3'-diphosphohydrolase | H2O + Guanosine 3',5'-bis(diphosphate) → PPi + GDP | cytosol | 3.1.7.2 | SMUL_RS04235 | -
ATP:AMP phosphotransferase | ATP + AMP + H+ ⇌ 2 ADP | cytosol | 2.7.4.3 | SMUL_RS04260 | -
1-(5-Phospho-D-ribosyl)-5-amino-4-imidazolecarboxylate carboxy-lyase | H+ + 5'-Phosphoribosyl-4-carboxy-5-aminoimidazole → CO2 + AIR | cytosol | 4.1.1.21 | SMUL_RS11460 or SMUL_RS11460 | -
2-(Formamido)-N1-(5-phosphoribosyl)acetamidine cyclo-ligase (ADP-forming) | ATP + 5'-Phosphoribosylformylglycinamidine ⇌ ADP + Phosphate + H+ + AIR | cytosol | 6.3.3.1 | SMUL_RS00620 | -
2'-Deoxyguanosine 5'-triphosphate:oxydized-thioredoxin 2'-oxidoreductase | GTP + trdrd → H2O + dGTP + trdox | cytosol | 1.17.4.2 | SMUL_RS00535 | -
dGTP triphosphohydrolase | H2O + dGTP ⇌ Deoxyguanosine + Triphosphate | cytosol | 3.1.5.1 | SMUL_RS07525 | -
Deoxyguanosine:orthophosphate ribosyltransferase | Phosphate + Deoxyguanosine ⇌ Guanine + deoxyribose-1-phosphate | cytosol | 2.4.2.1, 2.4.2.4 | SMUL_RS13145 | -
guanosine:phosphate alpha-D-ribosyltransferase | Phosphate + Guanosine ⇌ Guanine + Ribose 1-phosphate | cytosol | 2.4.2.1, 2.4.2.15 | SMUL_RS13145 | -
inosine:phosphate alpha-D-ribosyltransferase | Phosphate + Inosine ⇌ HYXN + Ribose 1-phosphate | cytosol | 2.4.2.1, 2.4.2.15 | SMUL_RS13145 | -
hypoxanthine:NAD+ oxidoreductase | H2O + NAD + HYXN ⇌ NADH + H+ + XAN | cytosol | 1.17.1.4 | SMUL_RS10475 or SMUL_RS10475 | -
xanthine:NAD+ oxidoreductase | H2O + NAD + XAN → NADH + H+ + Urate | cytosol | 1.1.1.204, 1.17.1.4 | SMUL_RS10475 | -
Xanthosine:orthophosphate ribosyltransferase | Phosphate + Xanthosine ⇌ XAN + Ribose 1-phosphate | cytosol | 2.4.2.-, 2.4.2.1 | SMUL_RS13145 | -
Adenosine:phosphate alpha-D-ribosyltransferase | Phosphate + Adenosine ⇌ Adenine + Ribose 1-phosphate | cytosol | 2.4.2.1 | SMUL_RS13145 | -
AMP:diphosphate phospho-D-ribosyltransferase | PRPP + Adenine → PPi + AMP + H+ | cytosol | 2.4.2.7, 2.4.2.8 | SMUL_RS05260 | -
Deoxyadenosine:orthophosphate ribosyltransferase | Phosphate + Deoxyadenosine ⇌ Adenine + deoxyribose-1-phosphate | cytosol | 2.4.2.1 | SMUL_RS13145 | -
Deoxyinosine:orthophosphate ribosyltransferase | Phosphate + Deoxyinosine ⇌ HYXN + deoxyribose-1-phosphate | cytosol | 2.4.2.1, 2.4.2.4 | SMUL_RS13145 | -
ATP:dGDP phosphotransferase | ATP + dGDP ⇌ ADP + dGTP | cytosol | 2.7.4.6 | SMUL_RS01520 | -
rxn04457 | 5-Hydroxy-2-oxo-4-ureido-2,5-dihydro-1H-imidazole-5-carboxylate → CO2 + (R)-Allantoin | cytosol | - | - | -
5-phosphoribosylamine:diphosphate phospho-alpha-D-ribosyltransferase (glutamate-amidating) | H2O + L-Glutamine + PRPP → PPi + L-Glutamate + H+ + 5-Phosphoribosylamine | cytosol | 2.4.2.14 | SMUL_RS01170 | -
5-Phospho-D-ribosylamine:glycine ligase (ADP-forming) | ATP + Glycine + 5-Phosphoribosylamine → ADP + Phosphate + H+ + GAR | cytosol | 6.3.4.13 | SMUL_RS03870 | -
10-Formyltetrahydrofolate:5'-phosphoribosylglycinamide formyltransferase | 10-Formyltetrahydrofolate + GAR ⇌ H+ + Tetrahydrofolate + N-Formyl-GAR | cytosol | 2.1.2.2 | SMUL_RS14955 | -
10-Formyltetrahydrofolate:5'-phosphoribosyl-5-amino-4-imidazolecarboxamide formyltransferase | 10-Formyltetrahydrofolate + AICAR ⇌ Tetrahydrofolate + FAICAR | cytosol | 2.1.2.3 | SMUL_RS10230 | -
IMP 1,2-hydrolase (decyclizing) | H2O + IMP ⇌ FAICAR | cytosol | 2.1.2.3, 3.5.4.10 | SMUL_RS10230 | -
5'-Phosphoribosylformylglycinamide:L-glutamine amido-ligase (ADP-forming) | H2O + ATP + L-Glutamine + N-Formyl-GAR → ADP + Phosphate + L-Glutamate + H+ + 5'-Phosphoribosylformylglycinamidine | cytosol | 6.3.5.3 | SMUL_RS10275 and SMUL_RS10000 and SMUL_RS10005 | -
ATP:GDP phosphotransferase | ATP + GDP ⇌ ADP + GTP | cytosol | 2.7.4.6 | SMUL_RS01520 | -
IMP:L-aspartate ligase (GDP-forming) | GTP + L-Aspartate + IMP → Phosphate + GDP + 2 H+ + Adenylosuccinate | cytosol | 6.3.4.4 | SMUL_RS13265 | -
N6-(1,2-dicarboxyethyl)AMP AMP-lyase (fumarate-forming) | Adenylosuccinate ⇌ AMP + Fumarate | cytosol | 4.3.2.2 | SMUL_RS00550 and SMUL_RS12900 | -
1-(5'-Phosphoribosyl)-5-amino-4-(N-succinocarboxamide)-imidazole AMP-lyase | SAICAR ⇌ H+ + Fumarate + AICAR | cytosol | 4.3.2.2 | SMUL_RS00550 and SMUL_RS12900 | -
ATP:(d)GMP phosphotransferase | ATP + H+ + dGMP ⇌ ADP + dGDP | cytosol | 2.7.4.12, 2.7.4.8 | SMUL_RS02840 | -
1-(5-Phosphoribosyl)-5-amino-4-carboxyimidazole:L-aspartate ligase (ADP-forming) | ATP + L-Aspartate + 5'-Phosphoribosyl-4-carboxy-5-aminoimidazole → ADP + Phosphate + H+ + SAICAR | cytosol | 6.3.2.6 | SMUL_RS09995 | -
ATP:IDP phosphotransferase | ATP + IDP ⇌ ADP + ITP | cytosol | 2.7.4.6 | SMUL_RS01520 | -
2'-Deoxyadenosine 5'-diphosphate:oxidized-thioredoxin 2'-oxidoreductase | ADP + trdrd → H2O + dADP + trdox | cytosol | 1.17.4.1 | SMUL_RS00515 or SMUL_RS00545 | -
ATP:dAMP phosphotransferase | ATP + H+ + dAMP ⇌ ADP + dADP | cytosol | 2.7.4.11, 2.7.4.3 | SMUL_RS04260 | -
ATP:dADP phosphotransferase | ATP + dADP ⇌ ADP + dATP | cytosol | 2.7.4.6 | SMUL_RS01520 | -
ATP:sulfate adenylyltransferase | ATP + Sulfate ⇌ PPi + APS | cytosol | 2.7.7.4 | SMUL_RS15385 or SMUL_RS15390 | -
ATP:adenylylsulfate 3'-phosphotransferase | ATP + APS ⇌ ADP + 3-phosphoadenylylsulfate + H+ | cytosol | 2.7.1.25 | SMUL_RS15390 | -
ATP:GTP 3'-diphosphotransferase | ATP + GTP ⇌ AMP + 2 H+ + Guanosine 5'-triphosphate,3'-diphosphate | cytosol | 2.7.6.5 | SMUL_RS04235 | -
ATP diphosphate-lyase (cyclizing; 3',5'-cyclic-AMP-forming) | ATP → PPi + H+ + cAMP | cytosol | 4.6.1.1 | SMUL_RS16345 or SMUL_RS16345 | -
IMP:NAD+ oxidoreductase | H2O + NAD + IMP ⇌ NADH + H+ + XMP | cytosol | 1.1.1.205 | SMUL_RS03275 | -
Xanthosine-5'-phosphate:L-glutamine amido-ligase (AMP-forming) | H2O + ATP + L-Glutamine + XMP → PPi + AMP + L-Glutamate + 3 H+ + GMP | cytosol | 6.3.5.2 | SMUL_RS03860 | -
ATP:GMP phosphotransferase | ATP + H+ + GMP ⇌ ADP + GDP | cytosol | 2.7.4.8 | SMUL_RS02840 | -
2'-Deoxyguanosine 5'-diphosphate:oxidized-thioredoxin 2'-oxidoreductase | GDP + trdrd → H2O + dGDP + trdox | cytosol | 1.17.4.1 | SMUL_RS00515 or SMUL_RS00545 | -
Deoxyadenosine aminohydrolase | H2O + H+ + Deoxyadenosine → NH3 + Deoxyinosine | cytosol | 3.5.4.4 | SMUL_RS01815 | -
Adenosine aminohydrolase | H2O + H+ + Adenosine → NH3 + Inosine | cytosol | 3.5.4.4 | SMUL_RS01815 | -
2'-Deoxyadenosine 5'-triphosphate:oxydized-thioredoxin 2'-oxidoreductase | ATP + trdrd → H2O + dATP + trdox | cytosol | 1.17.4.2 | SMUL_RS00535 | -